One subsystem of lane122s000529_megahit (franciscozorrilla/soil_auxo), a genome-scale metabolic model of an organism or community that the file does not name: 6 reactions and 11 genes.
The model file names no subsystems; reactions are grouped by the subsystem or pathway that their identifiers have in BiGG, VMH, KEGG or MetaCyc, so a group may be only a fragment of its pathway.

1. Glutaminase, EC 1.4.1.13, 1.4.7.1, 3.5.1.2, 3.5.1.38, 4.3.3.6, 6.3.4.2, 6.3.5.2, 6.3.5.4, 6.3.5.5
   L-Glutamine + H2O → L-Glutamate + Ammonium  (periplasm)
   Genes: k141_135_flag_1_multi_8_0000_len_19959_6

2. Glutamine synthetase, EC 6.3.1.2
   ATP + L-Glutamate + Ammonium → ADP + L-Glutamine + H+ + Phosphate  (cytosol)
   Genes: k141_355_flag_1_multi_9_0000_len_3365_2

3. Glutaminase, EC 1.4.1.13, 1.4.7.1, 3.5.1.2, 3.5.1.38, 4.3.3.6, 6.3.4.2, 6.3.5.2, 6.3.5.4, 6.3.5.5
   L-Glutamine + H2O → L-Glutamate + Ammonium  (cytosol)
   Genes: k141_34_flag_1_multi_9_0000_len_16001_9 or k141_609_flag_1_multi_8_9969_len_30827_26

4. Glutamate dehydrogenase  NAD, EC 1.4.1.2, 1.4.1.3, 1.4.1.4
   L-Glutamate + H2O + NAD+ ⇌ 2-Oxoglutarate + H+ + NADH + Ammonium  (cytosol)
   Genes: k141_523_flag_1_multi_10_0000_len_17284_3 or k141_635_flag_0_multi_10_9898_len_11877_8 or k141_702_flag_1_multi_10_0000_len_8287_2

5. Glutamate dehydrogenase (NADP), EC 1.4.1.13, 1.4.1.3, 1.4.1.4
   L-Glutamate + H2O + NADP+ ⇌ 2-Oxoglutarate + H+ + NADPH + Ammonium  (cytosol)
   Genes: k141_291_flag_1_multi_11_0000_len_34658_24

6. Glutamate synthase (NADPH), EC 1.4.1.13
   2-Oxoglutarate + L-Glutamine + H+ + NADPH → 2 L-Glutamate + NADP+  (cytosol)
   Genes: k141_420_flag_1_multi_12_0000_len_18212_3 or (k141_81_flag_1_multi_13_0000_len_16403_7 and k141_81_flag_1_multi_13_0000_len_16403_8)

Subsystem: Glutamate metabolism